AGORA2 Parabacteroides nov ERR1203954: Nucleotide interconversion
Organism: Parabacteroides nov ERR1203954
55 reactions and 31 genes.
Reactions are grouped by the subsystem they have in other AGORA2 strains.

1. 2,3-Cyclic UMP 3-nucleotidohydrolase, EC 3.1.4.16
   2,3-cyclic UMP(1-) + H2O => 3-UMP(2-) + H+  (cytoplasm)
   Genes: ERR1203954.contigs.RAST.CDS.288 or ERR1203954.contigs.RAST.CDS.2653
   MetaNetX MNXR34

2. 2,3-Cyclic CMP 3-nucleotidohydrolase, EC 3.1.4.16
   2,3-Cyclic CMP + H2O => 3-cmp + H+  (cytoplasm)
   Genes: ERR1203954.contigs.RAST.CDS.288 or ERR1203954.contigs.RAST.CDS.2653
   MetaNetX MNXR35

3. 2,3-Cyclic AMP 3-nucleotidohydrolase, EC 3.1.4.16
   2,3-Cyclic AMP + H2O => 3-AMP(2-) + H+  (cytoplasm)
   Genes: ERR1203954.contigs.RAST.CDS.288 or ERR1203954.contigs.RAST.CDS.2653
   MetaNetX MNXR36

4. 2,3-Cyclic GMP 3-nucleotidohydrolase, EC 3.1.4.16
   2,3-Cyclic GMP + H2O => 3-GMP + H+  (cytoplasm)
   Genes: ERR1203954.contigs.RAST.CDS.288 or ERR1203954.contigs.RAST.CDS.2653
   MetaNetX MNXR37

5. Adenylate Kinase, EC 2.7.4.3
   AMP + ATP <=> 2 ADP  (cytoplasm)
   Genes: ERR1203954.contigs.RAST.CDS.3697
   Rhea 12976; KEGG R00127; MetaNetX MNXR95450

6. Adenylosuccinate Synthase, EC 6.3.4.4
   L-aspartate + GTP + IMP => N6-(1,2-Dicarboxyethyl)-AMP + GDP + 2 H+ + phosphate  (cytoplasm)
   Genes: ERR1203954.contigs.RAST.CDS.4177
   Rhea 15756; KEGG R01135; MetaNetX MNXR95495

7. AMP nucleosidase, EC 3.2.2.4
   AMP + H2O => Adenine + alpha-D-Ribose 5-phosphate  (cytoplasm)
   Genes: ERR1203954.contigs.RAST.CDS.4474
   MetaNetX MNXR68363

8. adenine deaminase, EC 3.5.4.2
   Adenine + H2O + H+ => Hypoxanthine + Ammonium  (cytoplasm)
   Genes: ERR1203954.contigs.RAST.CDS.457
   Rhea 23691; KEGG R01244; MetaNetX MNXR95443

9. Purine-Nucleoside Phosphorylase (Adenosine), EC 2.4.2.1
   Adenosine + phosphate <=> Adenine + alpha-D-Ribose 1-phosphate  (cytoplasm)
   Genes: ERR1203954.contigs.RAST.CDS.4427 or ERR1203954.contigs.RAST.CDS.149
   Rhea 27645; KEGG R01561; MetaNetX MNXR103343

10. Purine-Nucleoside Phosphorylase (Xanthosine), EC 2.4.2.-, 2.4.2.1
   phosphate + xanthosine <=> alpha-D-Ribose 1-phosphate + Xanthine  (cytoplasm)
   Genes: ERR1203954.contigs.RAST.CDS.4427 or ERR1203954.contigs.RAST.CDS.149
   Rhea 27641; KEGG R02297; MetaNetX MNXR103349

11. 3, 5-Bisphosphate Nucleotidase, EC 3.1.3.7, 3.1.3.97
   H2O + adenosine 3,5-bismonophosphate(4-) => AMP + phosphate  (cytoplasm)
   Genes: ERR1203954.contigs.RAST.CDS.3484
   Rhea 10043; KEGG R00188; MetaNetX MNXR96321

12. ATPcytidine 5-Phosphotransferase, EC 2.7.1.213, 2.7.1.48
   ATP + Cytidine => ADP + CMP + H+  (cytoplasm)
   Genes: ERR1203954.contigs.RAST.CDS.3419 or ERR1203954.contigs.RAST.CDS.2971
   Rhea 24677; KEGG R00513; MetaNetX MNXR97041

13. cytidine kinase (GTP), EC 2.7.1.213, 2.7.1.48
   Cytidine + GTP => CMP + GDP + H+  (cytoplasm)
   Genes: ERR1203954.contigs.RAST.CDS.3419 or ERR1203954.contigs.RAST.CDS.2971
   Rhea 28165; KEGG R00517; MetaNetX MNXR97042

14. Cytidylate Kinase (CMP), EC 2.7.4.14, 2.7.4.25
   ATP + CMP <=> ADP + CDP  (cytoplasm)
   Genes: ERR1203954.contigs.RAST.CDS.253 or ERR1203954.contigs.RAST.CDS.4134
   Rhea 11603; KEGG R00512; MetaNetX MNXR97047

15. Nucleoside-Diphosphate Kinase (ATP:CDP), EC 2.7.4.6
   ATP + CDP <=> ADP + CTP  (cytoplasm)
   Genes: ERR1203954.contigs.RAST.CDS.2825
   Rhea 25240; KEGG R00570; MetaNetX MNXR101936

16. ribonucleoside-triphosphate reductase (CTP), EC 1.17.4.2
   CTP + Reduced thioredoxin => dCTP + H2O + Oxidized thioredoxin  (cytoplasm)
   Genes: ERR1203954.contigs.RAST.CDS.2254
   KEGG R02022; MetaNetX MNXR104076

17. Nucleoside-Diphosphate Kinase (ATP:dCDP), EC 2.7.4.6
   ATP + dCDP <=> ADP + dCTP  (cytoplasm)
   Genes: ERR1203954.contigs.RAST.CDS.2825
   Rhea 27681; KEGG R02326; MetaNetX MNXR101939

18. Cytidylate Kinase (dCMP), EC 2.7.4.13, 2.7.4.14, 2.7.4.25
   ATP + dCMP <=> ADP + dCDP  (cytoplasm)
   Genes: ERR1203954.contigs.RAST.CDS.4134 or ERR1203954.contigs.RAST.CDS.253
   Rhea 25097; KEGG R01665; MetaNetX MNXR97053

19. Deoxyguanylate Kinase (dGMP:ATP), EC 2.7.4.12, 2.7.4.13, 2.7.4.8
   ATP + dGMP <=> ADP + dGDP  (cytoplasm)
   Genes: ERR1203954.contigs.RAST.CDS.2012
   Rhea 12700; KEGG R02090; MetaNetX MNXR97320

20. Nucleoside-Diphosphate Kinase (ATP:dGDP), EC 2.7.4.6
   ATP + dGDP <=> ADP + dGTP  (cytoplasm)
   Genes: ERR1203954.contigs.RAST.CDS.2825
   Rhea 27693; KEGG R01857; MetaNetX MNXR96118

21. Nucleoside triphosphate tripolyhydrolase, EC 3.1.5.1
   dGTP + H2O => Deoxyguanosine + triphosphate(5-)  (cytoplasm)
   Genes: ERR1203954.contigs.RAST.CDS.2223
   MetaNetX MNXR69563

22. adenylate kinase (Inorganic triphosphate), EC 2.7.4.3
   AMP + triphosphate(5-) <=> ADP + Diphosphate  (cytoplasm)
   Genes: ERR1203954.contigs.RAST.CDS.3697
   MetaNetX MNXR480

23. Deoxyuridine Kinase (ATP:Deoxyuridine), EC 2.7.1.145, 2.7.1.21
   ATP + Deoxyuridine => ADP + dUMP + H+  (cytoplasm)
   Genes: ERR1203954.contigs.RAST.CDS.3532
   Rhea 28209; KEGG R02099; MetaNetX MNXR97817

24. Deoxyuridine Phosphorylase, EC 2.4.2.1, 2.4.2.2, 2.4.2.3, 2.4.2.4
   Deoxyuridine + phosphate <=> 2-Deoxy-D-ribose 1-phosphate + uracil  (cytoplasm)
   Genes: ERR1203954.contigs.RAST.CDS.4427 or ERR1203954.contigs.RAST.CDS.149
   Rhea 22827; KEGG R02484; MetaNetX MNXR97818

25. IMP Dehydrogenase, EC 1.1.1.205
   H2O + IMP + NAD+ => H+ + NADH + Xanthosine 5-phosphate  (cytoplasm)
   Genes: ERR1203954.contigs.RAST.CDS.1342 or ERR1203954.contigs.RAST.CDS.1737
   Rhea 11711; KEGG R01130; MetaNetX MNXR100830

26. GMP Synthase, EC 6.3.5.2
   ATP + L-glutamine + H2O + Xanthosine 5-phosphate => AMP + L-glutamate + GMP + 2 H+ + Diphosphate  (cytoplasm)
   Genes: ERR1203954.contigs.RAST.CDS.2693 or ERR1203954.contigs.RAST.CDS.321 or ERR1203954.contigs.RAST.CDS.1003 or ERR1203954.contigs.RAST.CDS.4526 or ERR1203954.contigs.RAST.CDS.322
   Rhea 11683; KEGG R01231; MetaNetX MNXR100384

27. Guanylate Kinase (GMP:ATP), EC 2.7.4.8
   ATP + GMP <=> ADP + GDP  (cytoplasm)
   Genes: ERR1203954.contigs.RAST.CDS.2012
   Rhea 20783; KEGG R00332; MetaNetX MNXR100144

28. guanylate kinase (GMPdATP), EC 2.7.4.8
   dATP + GMP <=> dADP + GDP  (cytoplasm)
   Genes: ERR1203954.contigs.RAST.CDS.2012
   MetaNetX MNXR69139

29. Nucleoside-Diphosphate Kinase (ATP:dADP), EC 2.7.4.6
   ATP + dADP <=> ADP + dATP  (cytoplasm)
   Genes: ERR1203954.contigs.RAST.CDS.2825
   Rhea 27677; KEGG R01137; MetaNetX MNXR101940

30. ATP:AMP Phosphotransferase Ec:2.7.4.11
   ATP + dAMP(2-) <=> ADP + dADP  (cytoplasm)
   Genes: ERR1203954.contigs.RAST.CDS.3697
   MetaNetX MNXR68634

31. 5-Nucleotidase (GMP), EC 3.1.3.5
   GMP + H2O => Guanosine + phosphate  (cytoplasm)
   Genes: ERR1203954.contigs.RAST.CDS.288 or ERR1203954.contigs.RAST.CDS.2653
   Rhea 27717; KEGG R01227; MetaNetX MNXR100381

32. Guanosine ribohydrolase, EC 3.2.2.1
   Guanosine + H2O => Guanine + D-ribose  (cytoplasm)
   Genes: ERR1203954.contigs.RAST.CDS.4242
   MetaNetX MNXR69180

33. 5-Nucleotidase (XMP), EC 3.1.3.5
   H2O + Xanthosine 5-phosphate => phosphate + xanthosine  (cytoplasm)
   Genes: ERR1203954.contigs.RAST.CDS.2653 or ERR1203954.contigs.RAST.CDS.288
   Rhea 28533; KEGG R02719; MetaNetX MNXR102029

34. Xanthosine hydrolase, EC 3.2.2.8
   H2O + xanthosine => D-ribose + Xanthine  (cytoplasm)
   Genes: ERR1203954.contigs.RAST.CDS.4242
   MetaNetX MNXR70077

35. Inosine hydrolase, EC 3.2.2.8
   H2O + Inosine => Hypoxanthine + D-ribose  (cytoplasm)
   Genes: ERR1203954.contigs.RAST.CDS.4242
   MetaNetX MNXR69281

36. Nucleoside-Diphosphate Kinase (ATP:GDP), EC 2.7.4.6
   ATP + GDP <=> ADP + GTP  (cytoplasm)
   Genes: ERR1203954.contigs.RAST.CDS.2825
   Rhea 27689; KEGG R00330; MetaNetX MNXR96119

37. Nucleoside-Diphosphate Kinase (ATP:UDP), EC 2.7.4.6
   ATP + UDP <=> ADP + UTP  (cytoplasm)
   Genes: ERR1203954.contigs.RAST.CDS.2825
   Rhea 25101; KEGG R00156; MetaNetX MNXR101935

38. CTP Synthase (NH3), EC 6.3.4.2
   ATP + Ammonium + UTP => ADP + CTP + 2 H+ + phosphate  (cytoplasm)
   Genes: ERR1203954.contigs.RAST.CDS.835
   Rhea 16600; KEGG R00571; MetaNetX MNXR96944

39. UTPcytidine 5-phosphotransferase, EC 2.7.1.48
   Cytidine + UTP => CMP + H+ + UDP  (cytoplasm)
   Genes: ERR1203954.contigs.RAST.CDS.3419 or ERR1203954.contigs.RAST.CDS.2971
   MetaNetX MNXR73672

40. ribonucleoside-triphosphate reductase (UTP), EC 1.17.4.2
   Reduced thioredoxin + UTP => dUTP + H2O + Oxidized thioredoxin  (cytoplasm)
   Genes: ERR1203954.contigs.RAST.CDS.2254
   KEGG R02023; MetaNetX MNXR104079

41. Nucleoside-Diphosphate Kinase (ATP:dUDP), EC 2.7.4.6
   ATP + dUDP <=> ADP + dUTP  (cytoplasm)
   Genes: ERR1203954.contigs.RAST.CDS.2825
   Rhea 28585; KEGG R02331; MetaNetX MNXR101938

42. 5-Nucleotidase (dAMP), EC 3.1.3.5, 3.1.3.89
   dAMP(2-) + H2O => 2-deoxyadenosine + phosphate  (cytoplasm)
   Genes: ERR1203954.contigs.RAST.CDS.2653 or ERR1203954.contigs.RAST.CDS.288
   Rhea 29374; KEGG R02088; MetaNetX MNXR102036

43. 5-Nucleotidase (AMP), EC 3.1.3.5
   AMP + H2O => Adenosine + phosphate  (cytoplasm)
   Genes: ERR1203954.contigs.RAST.CDS.2653 or ERR1203954.contigs.RAST.CDS.288
   Rhea 29378; KEGG R00183; MetaNetX MNXR102037

44. 5-Nucleotidase (dGMP), EC 3.1.3.5, 3.1.3.89
   dGMP + H2O => Deoxyguanosine + phosphate  (cytoplasm)
   Genes: ERR1203954.contigs.RAST.CDS.2653 or ERR1203954.contigs.RAST.CDS.288
   Rhea 29382; KEGG R01968; MetaNetX MNXR102038

45. guanosine-3,5-bis(diphosphate) 3-diphosphatase, EC 3.1.7.2
   H2O + Guanosine 3,5-bis(diphosphate) => GDP + Diphosphate  (cytoplasm)
   Genes: ERR1203954.contigs.RAST.CDS.3311
   MetaNetX MNXR69771

46. ribonucleoside-triphosphate reductase (ATP), EC 1.17.4.2
   ATP + Reduced thioredoxin => dATP + H2O + Oxidized thioredoxin  (cytoplasm)
   Genes: ERR1203954.contigs.RAST.CDS.2254
   KEGG R02014; MetaNetX MNXR104070

47. ribonucleoside-triphosphate reductase (GTP), EC 1.17.4.2
   GTP + Reduced thioredoxin => dGTP + H2O + Oxidized thioredoxin  (cytoplasm)
   Genes: ERR1203954.contigs.RAST.CDS.2254
   KEGG R02020; MetaNetX MNXR104073

48. Sulfate Adenylyltransferase, EC 2.7.7.4
   ATP + H+ + sulfate => 5-adenylyl sulfate(2-) + Diphosphate  (cytoplasm)
   Genes: ERR1203954.contigs.RAST.CDS.3481 or ERR1203954.contigs.RAST.CDS.3480
   KEGG R00529; MetaNetX MNXR104240

49. Adenylyl-Sulfate Kinase, EC 2.7.1.25
   5-adenylyl sulfate(2-) + ATP => ADP + H+ + Phosphoadenosine phosphosulfate  (cytoplasm)
   Genes: ERR1203954.contigs.RAST.CDS.3482
   Rhea 24155; KEGG R00509; MetaNetX MNXR95159

50. Thymidine Kinase (ATP:Thymidine), EC 2.7.1.145, 2.7.1.21
   ATP + Thymidine => ADP + dTMP + H+  (cytoplasm)
   Genes: ERR1203954.contigs.RAST.CDS.3532
   KEGG R01567; MetaNetX MNXR104885

51. DTMP Kinase, EC 2.7.4.12, 2.7.4.13, 2.7.4.9
   ATP + dTMP => ADP + dTDP  (cytoplasm)
   Rhea 13520; KEGG R02094; MetaNetX MNXR97804

52. Nucleoside-Diphosphate Kinase (ATP:dTDP), EC 2.7.4.6
   ATP + dTDP <=> ADP + dTTP  (cytoplasm)
   Genes: ERR1203954.contigs.RAST.CDS.2825
   Rhea 27685; KEGG R02093; MetaNetX MNXR101937

53. uridylate kinase (UMP), EC 2.7.4.22
   ATP + UMP => ADP + UDP  (cytoplasm)

54. ITPcytidine 5-phosphotransferase, EC 2.7.4.14
   Cytidine + ITP(3-) => CMP + H+ + IDP(3-)  (cytoplasm)
   Genes: ERR1203954.contigs.RAST.CDS.4134 or ERR1203954.contigs.RAST.CDS.253
   MetaNetX MNXR73711

55. Nucleoside-Diphosphate Kinase (ATP:IDP), EC 2.7.4.6
   ATP + IDP(3-) <=> ADP + ITP(3-)  (cytoplasm)
   Genes: ERR1203954.contigs.RAST.CDS.2825
   Rhea 30350; KEGG R00722; MetaNetX MNXR101941

Genes: ERR1203954.contigs.RAST.CDS.288, ERR1203954.contigs.RAST.CDS.2653, ERR1203954.contigs.RAST.CDS.457, ERR1203954.contigs.RAST.CDS.3697, ERR1203954.contigs.RAST.CDS.3482, ERR1203954.contigs.RAST.CDS.4177, ERR1203954.contigs.RAST.CDS.4474, ERR1203954.contigs.RAST.CDS.3484, ERR1203954.contigs.RAST.CDS.835, ERR1203954.contigs.RAST.CDS.3419, ERR1203954.contigs.RAST.CDS.2971, ERR1203954.contigs.RAST.CDS.4134, ERR1203954.contigs.RAST.CDS.253, ERR1203954.contigs.RAST.CDS.2012, ERR1203954.contigs.RAST.CDS.3532, ERR1203954.contigs.RAST.CDS.4427, ERR1203954.contigs.RAST.CDS.149, ERR1203954.contigs.RAST.CDS.2693, ERR1203954.contigs.RAST.CDS.321, ERR1203954.contigs.RAST.CDS.1003, ERR1203954.contigs.RAST.CDS.4526, ERR1203954.contigs.RAST.CDS.322, ERR1203954.contigs.RAST.CDS.4242, ERR1203954.contigs.RAST.CDS.1342, ERR1203954.contigs.RAST.CDS.1737, ERR1203954.contigs.RAST.CDS.2825, ERR1203954.contigs.RAST.CDS.2223, ERR1203954.contigs.RAST.CDS.3311, ERR1203954.contigs.RAST.CDS.2254, ERR1203954.contigs.RAST.CDS.3481, ERR1203954.contigs.RAST.CDS.3480